A KEGG organism pathway
Organism: Enterobacter hormaechei subsp. xiangfangensis 34399 (Prokaryotes > Bacteria > Enterobacteria > Enterobacter)
Projected from a reference pathway through KEGG orthologs, so not all of it need apply to this organism.

Reaction sequence 1:
1) Phosphoenolpyruvate + CO2 => Oxaloacetate. Orthophosphate + Oxaloacetate <=> H2O + Phosphoenolpyruvate + CO2 (R00345, EC 4.1.1.31). Catalysed by phosphoenolpyruvate carboxylase: LI66_22170.
2) Oxaloacetate => (S)-Malate. (S)-Malate + NAD+ <=> Oxaloacetate + NADH + H+ (R00342, EC 1.1.1.37). Catalysed by malate dehydrogenase: LI66_20245.

Reaction sequence 2 (genes listed for only part of it):
1) CO2 + D-Ribulose 1,5-bisphosphate => 3-Phospho-D-glycerate. Reaction R00024. No gene is listed for this step.
2) 3-Phospho-D-glycerate => 3-Phospho-D-glyceroyl phosphate. ATP + 3-Phospho-D-glycerate <=> ADP + 3-Phospho-D-glyceroyl phosphate (R01512, EC 2.7.2.3). Catalysed by phosphoglycerate kinase: LI66_18615.
3) 3-Phospho-D-glyceroyl phosphate => D-Glyceraldehyde 3-phosphate. D-Glyceraldehyde 3-phosphate + Orthophosphate + NAD+ <=> 3-Phospho-D-glyceroyl phosphate + NADH + H+ (R01061, EC 1.2.1.12). Catalysed by glyceraldehyde 3-phosphate dehydrogenase (phosphorylating): LI66_08895, LI66_12920.
4) D-Glyceraldehyde 3-phosphate <=> Glycerone phosphate (R01015, EC 5.3.1.1). Catalysed by triosephosphate isomerase (TIM): LI66_22290.
5) D-Glyceraldehyde 3-phosphate + Glycerone phosphate => D-Fructose 1,6-bisphosphate. D-Fructose 1,6-bisphosphate <=> Glycerone phosphate + D-Glyceraldehyde 3-phosphate (R01068, EC 4.1.2.13). Catalysed by fructose-bisphosphate aldolase, class II: LI66_01720, LI66_18610; fructose-bisphosphate aldolase, class I: LI66_14690.
6) D-Fructose 1,6-bisphosphate => D-Fructose 6-phosphate. D-Fructose 1,6-bisphosphate + H2O <=> D-Fructose 6-phosphate + Orthophosphate (R00762, EC 3.1.3.11). Catalysed by fructose-1,6-bisphosphatase II: LI66_22270; fructose-1,6-bisphosphatase I: LI66_02375.
7) D-Fructose 6-phosphate + D-Glyceraldehyde 3-phosphate <=> D-Erythrose 4-phosphate + D-Xylulose 5-phosphate (R01067, EC 2.2.1.1). Catalysed by transketolase: LI66_15405, LI66_15410, LI66_15885, LI66_17335, LI66_17340, LI66_18625.
8) D-Erythrose 4-phosphate + Glycerone phosphate => Sedoheptulose 1,7-bisphosphate. Sedoheptulose 1,7-bisphosphate <=> Glycerone phosphate + D-Erythrose 4-phosphate (R01829, EC 4.1.2.13). Catalysed by fructose-bisphosphate aldolase, class II: LI66_01720, LI66_18610; fructose-bisphosphate aldolase, class I: LI66_14690.
9) From the product of step 7: D-Erythrose 4-phosphate + D-Fructose 6-phosphate => Sedoheptulose 7-phosphate + D-Glyceraldehyde 3-phosphate. Sedoheptulose 7-phosphate + D-Glyceraldehyde 3-phosphate <=> D-Erythrose 4-phosphate + D-Fructose 6-phosphate (R08575, EC 2.2.1.2). Catalysed by transaldolase: LI66_03375, LI66_15880.
10) From the product of step 8: Sedoheptulose 1,7-bisphosphate => Sedoheptulose 7-phosphate. Reaction R01845. No gene is listed for this step.
11) Sedoheptulose 7-phosphate + D-Glyceraldehyde 3-phosphate <=> D-Ribose 5-phosphate + D-Xylulose 5-phosphate (R01641, EC 2.2.1.1). Catalysed by transketolase: LI66_15405, LI66_15410, LI66_15885, LI66_17335, LI66_17340, LI66_18625.
12) D-Ribose 5-phosphate <=> D-Ribulose 5-phosphate (R01056, EC 5.3.1.6). Catalysed by ribose 5-phosphate isomerase A: LI66_18585.
13) From the product of step 11: D-Xylulose 5-phosphate => D-Ribulose 5-phosphate. D-Ribulose 5-phosphate <=> D-Xylulose 5-phosphate (R01529, EC 5.1.3.1). Catalysed by ribulose-phosphate 3-epimerase: LI66_20890.
14) D-Ribulose 5-phosphate => D-Ribulose 1,5-bisphosphate. ATP + D-Ribulose 5-phosphate <=> ADP + D-Ribulose 1,5-bisphosphate (R01523, EC 2.7.1.19). Catalysed by phosphoribulokinase: LI66_20815.

Further reactions:
Oxaloacetate => Phosphoenolpyruvate. ATP + Oxaloacetate <=> ADP + Phosphoenolpyruvate + CO2 (R00341, EC 4.1.1.49). Catalysed by phosphoenolpyruvate carboxykinase (ATP): LI66_20985.
(S)-Malate <=> Pyruvate + CO2. (S)-Malate + NADP+ <=> Pyruvate + CO2 + NADPH + H+ (R00216, EC 1.1.1.40). Catalysed by malate dehydrogenase (oxaloacetate-decarboxylating)(NADP+): LI66_15875.

This pathway is Carbon fixation in photosynthetic organisms - Enterobacter hormaechei subsp. xiangfangensis 34399.
KEGG pathway eclx00710
Class: Metabolism > Energy metabolism

Modules complete in this genome:
CAM (Crassulacean acid metabolism), dark (M00168)
